Sulfur metabolism in Dehalococcoides sp. (strain CBDB1)
Subsystem of Path2Models BMID000000140741, a genome-scale metabolic model of Dehalococcoides sp. (strain CBDB1). It holds 2 reactions and 4 genes.
The model assigns no subsystems; reactions are grouped by the KEGG pathway of their KEGG reaction, so a group may be only a fragment of its pathway. Arrows are two-way because the pipeline did not curate directions.

- acetate + L-cysteine zwitterion <=> O-acetyl-L-serine zwitterion + hydrogen sulfide in the intracellular. O3-acetyl-L-serine:hydrogen-sulfide 2-amino-2-carboxyethyltransferase (EC 2.5.1.47, 2.5.1.49, 2.5.1.65, 4.2.99.8), encoded by cbdb_A1063 or MetaCyc_GJXW_923_MONOMER.
- CoA + O-acetyl-L-serine zwitterion <=> acetyl-CoA(4-) + L-serine in the intracellular. acetyl-CoA:L-serine O-acetyltransferase (EC 2.3.1.30), encoded by cbdb_A1678 or MetaCyc_GJXW_1456_MONOMER.

Genes: cbdb_A1063, MetaCyc_GJXW_923_MONOMER, cbdb_A1678, MetaCyc_GJXW_1456_MONOMER